Styrene degradation - Helicobacter pylori J99
KEGG pathway hpj00643
Organism: Helicobacter pylori J99 (Prokaryotes > Bacteria > Campylobacterota > Helicobacter)
The steps and any description are KEGG's general ones. This genome's genes are matched to them by orthology.
Class: Metabolism > Xenobiotics biodegradation and metabolism

Reactions:
  Acrylamide => Acrylic acid. Acrylic acid + Ammonia <=> Acrylamide + H2O (R05551, EC 3.5.1.4). Catalysed by amidase: amiE (jhp_0279).
  2-Phenylacetamide => Phenylacetic acid. 2-Phenylacetamide + H2O <=> Phenylacetic acid + Ammonia (R02540, EC 3.5.1.4). Catalysed by amidase: amiE.
